Pathway: Microbial metabolism in diverse environments - Shewanella sp. MR-7 (part 2 of 2)
KEGG pathway shm01120
Organism: Shewanella sp. MR-7 (Prokaryotes > Bacteria > other Gammaproteobacteria > Shewanella)
Derived from the reference map by orthology, which does not show that the pathway is active here.
Only part of this genome's gene assignments is listed here.

## Further reactions
2-Oxoglutarate <=> Succinyl-CoA. 2-Oxoglutarate + CoA + NAD+ <=> Succinyl-CoA + CO2 + NADH + H+ (R08549, EC 1.2.1.105). Catalysed by 2-oxoglutarate dehydrogenase E1 component: Shewmr7_1710; dihydrolipoyl dehydrogenase: Shewmr7_3597; 2-oxoglutarate dehydrogenase E2 component (dihydrolipoamide succinyltransferase): Shewmr7_1711.
4-Aminobutanoate <=> Succinate semialdehyde. 4-Aminobutanoate + 2-Oxoglutarate <=> Succinate semialdehyde + L-Glutamate (R01648, EC 2.6.1.19). Catalysed by 4-aminobutyrate aminotransferase / (S)-3-amino-2-methylpropionate transaminase / 5-aminovalerate transaminase: Shewmr7_2994.
L-Glutamate <=> L-Glutamyl-tRNA(Glu). tRNA(Glu) + L-Glutamate + ATP <=> L-Glutamyl-tRNA(Glu) + Diphosphate + AMP (R05578, EC 6.1.1.17). Catalysed by glutamyl-tRNA synthetase: Shewmr7_1430.
L-Glutamyl-tRNA(Glu) <=> (S)-4-Amino-5-oxopentanoate. L-Glutamyl-tRNA(Glu) + NADPH + H+ <=> (S)-4-Amino-5-oxopentanoate + tRNA(Glu) + NADP+ (R04109, EC 1.2.1.70). Catalysed by glutamyl-tRNA reductase: Shewmr7_0796.
(S)-4-Amino-5-oxopentanoate <=> 5-Aminolevulinate. 5-Aminolevulinate <=> (S)-4-Amino-5-oxopentanoate (R02272, EC 5.4.3.8). Catalysed by glutamate-1-semialdehyde 2,1-aminomutase: Shewmr7_2975.
5-Aminolevulinate <=> Porphobilinogen. 2 5-Aminolevulinate <=> Porphobilinogen + 2 H2O (R00036, EC 4.2.1.24). Catalysed by porphobilinogen synthase: Shewmr7_0396, Shewmr7_2260.
Porphobilinogen <=> Hydroxymethylbilane. 4 Porphobilinogen + H2O <=> Hydroxymethylbilane + 4 Ammonia (R00084, EC 2.5.1.61). Catalysed by hydroxymethylbilane synthase: Shewmr7_3638.
Hydroxymethylbilane <=> Uroporphyrinogen III. Hydroxymethylbilane <=> Uroporphyrinogen III + H2O (R03165, EC 4.2.1.75). Catalysed by uroporphyrinogen-III synthase: Shewmr7_3639.
Uroporphyrinogen III <=> Precorrin 2. 2 S-Adenosyl-L-methionine + Uroporphyrinogen III <=> 2 S-Adenosyl-L-homocysteine + Precorrin 2 (R03194, EC 2.1.1.107). Catalysed by uroporphyrin-III C-methyltransferase: Shewmr7_0899; uroporphyrin-III C-methyltransferase: Shewmr7_3640.
Isocitrate <=> Glyoxylate. Isocitrate <=> Succinate + Glyoxylate (R00479, EC 4.1.3.1). Catalysed by isocitrate/methylisocitrate lyase: Shewmr7_2844.
Isocitrate <=> 2-Oxoglutarate. Isocitrate + NAD+ <=> 2-Oxoglutarate + CO2 + NADH + H+ (R00709, EC 1.1.1.41). Catalysed by isocitrate dehydrogenase (NAD+): Shewmr7_2791.
3-Phospho-D-glycerate <=> 3-Phosphonooxypyruvate. 3-Phospho-D-glycerate + NAD+ <=> 3-Phosphonooxypyruvate + NADH + H+ (R01513, EC 1.1.1.95). Catalysed by D-3-phosphoglycerate dehydrogenase / 2-oxoglutarate reductase: Shewmr7_3304.
D-Fructose 6-phosphate <=> D-Erythrose 4-phosphate. D-Fructose 6-phosphate + Orthophosphate <=> Acetyl phosphate + D-Erythrose 4-phosphate + H2O (R00761, EC 4.1.2.22). Catalysed by xylulose-5-phosphate/fructose-6-phosphate phosphoketolase: Shewmr7_3047.
D-Ribose 5-phosphate <=> 5-Phospho-alpha-D-ribose 1-diphosphate. ATP + D-Ribose 5-phosphate <=> AMP + 5-Phospho-alpha-D-ribose 1-diphosphate (R01049, EC 2.7.6.1). Catalysed by ribose-phosphate pyrophosphokinase: Shewmr7_0793.
Glutaconyl-1-CoA <=> Crotonoyl-CoA. Glutaconyl-1-CoA <=> Crotonoyl-CoA + CO2 (R03028, EC 1.3.8.6, 7.2.4.5). Catalysed by carboxybiotin decarboxylase: Shewmr7_3067.
L-Serine <=> O-Acetyl-L-serine. L-Serine + Acetyl-CoA <=> O-Acetyl-L-serine + CoA (R00586, EC 2.3.1.30). Catalysed by serine O-acetyltransferase: Shewmr7_1817.
Hydrogen sulfide + O-Acetyl-L-serine <=> Acetate + L-Cysteine. O-Acetyl-L-serine + Hydrogen sulfide <=> L-Cysteine + Acetate (R00897, EC 2.5.1.47). Catalysed by cysteine synthase: Shewmr7_1567.
L-Serine <=> 5,10-Methylenetetrahydromethanopterin. L-Serine + 5,6,7,8-Tetrahydromethanopterin <=> 5,10-Methylenetetrahydromethanopterin + Glycine + H2O (R09099, EC 2.1.2.1). Catalysed by glycine hydroxymethyltransferase: Shewmr7_1160.
2-Phospho-D-glycerate <=> 3-Phospho-D-glycerate (R01518, EC 5.4.2.12). Catalysed by 2,3-bisphosphoglycerate-independent phosphoglycerate mutase: Shewmr7_0043.
alpha-D-Glucose 6-phosphate <=> beta-D-Fructose 6-phosphate (R02740, EC 5.3.1.9). Catalysed by glucose-6-phosphate isomerase: Shewmr7_3050.
Homogentisate <=> 4-Maleylacetoacetate. Homogentisate + Oxygen <=> 4-Maleylacetoacetate (R02519, EC 1.13.11.5). Catalysed by homogentisate 1,2-dioxygenase: Shewmr7_2363.
4-Maleylacetoacetate <=> 4-Fumarylacetoacetate (R03181, EC 5.2.1.2). Catalysed by maleylacetoacetate isomerase: Shewmr7_2670.
4-Hydroxybenzoate <=> Phenol. 4-Hydroxybenzoate <=> Phenol + CO2 (R01238, EC 4.1.1.61). Catalysed by flavin prenyltransferase: Shewmr7_0821.
Formate <=> CO2. Formate + NAD+ <=> H+ + CO2 + NADH (R00519, EC 1.17.1.9). Catalysed by formate dehydrogenase major subunit: Shewmr7_0096, Shewmr7_0097, Shewmr7_3198, Shewmr7_3791, Shewmr7_3795; formate dehydrogenase iron-sulfur subunit: Shewmr7_0098, Shewmr7_3792, Shewmr7_3796; formate dehydrogenase subunit gamma: Shewmr7_0099, Shewmr7_0283, Shewmr7_3793, Shewmr7_3797.
S-(Hydroxymethyl)glutathione <=> S-Formylglutathione. S-(Hydroxymethyl)glutathione + NAD+ <=> S-Formylglutathione + NADH + H+ (R06983, EC 1.1.1.284). Catalysed by S-(hydroxymethyl)glutathione dehydrogenase / alcohol dehydrogenase: Shewmr7_2191.
S-Formylglutathione <=> Formate. S-Formylglutathione + H2O <=> Formate + Glutathione (R00527, EC 3.1.2.12). Catalysed by S-formylglutathione hydrolase: Shewmr7_2190.
Coenzyme F420 <=> Coenzyme F420-3. ATP + Coenzyme F420 + L-Glutamate <=> ADP + Coenzyme F420-3 + Orthophosphate (R09401, EC 6.3.2.32). Catalysed by gamma-F420-2:alpha-L-glutamate ligase: Shewmr7_2272.
L-Aspartate 4-semialdehyde <=> (2S,4S)-4-Hydroxy-2,3,4,5-tetrahydrodipicolinate. L-Aspartate 4-semialdehyde + Pyruvate <=> (2S,4S)-4-Hydroxy-2,3,4,5-tetrahydrodipicolinate + H2O (R10147, EC 4.3.3.7). Catalysed by 4-hydroxy-tetrahydrodipicolinate synthase: Shewmr7_2412.
3-Hydroxypimeloyl-CoA <=> 3-Oxopimeloyl-CoA. 3-Hydroxypimeloyl-CoA + NAD+ <=> 3-Oxopimeloyl-CoA + NADH + H+ (R05305, EC 1.1.1.35). Catalysed by 3-hydroxyacyl-CoA dehydrogenase / enoyl-CoA hydratase / 3-hydroxybutyryl-CoA epimerase: Shewmr7_1473; 3-hydroxyacyl-CoA dehydrogenase / enoyl-CoA hydratase / 3-hydroxybutyryl-CoA epimerase / enoyl-CoA isomerase: Shewmr7_0016.
3-Oxopimeloyl-CoA <=> Glutaryl-CoA. 3-Oxopimeloyl-CoA + CoA <=> Glutaryl-CoA + Acetyl-CoA (R05586, EC 2.3.1.16). Catalysed by acetyl-CoA acyltransferase: Shewmr7_0015, Shewmr7_1472.
Ammonia <=> L-Glutamine. ATP + L-Glutamate + Ammonia <=> ADP + Orthophosphate + L-Glutamine (R00253, EC 6.3.1.2). Catalysed by glutamine synthetase: Shewmr7_3001, Shewmr7_3719.
Dimethyl sulfide <=> Dimethyl sulfoxide. Dimethyl sulfide + Menaquinone + H2O <=> Dimethyl sulfoxide + Menaquinol (R09501, EC 1.8.5.3). Catalysed by anaerobic dimethyl sulfoxide reductase subunit A: Shewmr7_0266.
Acrylic acid <=> Acrylamide. Acrylic acid + Ammonia <=> Acrylamide + H2O (R05551, EC 3.5.1.4). Catalysed by amidase: Shewmr7_0660.
3'-Phosphoadenylyl sulfate <=> Adenylyl sulfate. 3'-Phosphoadenylyl sulfate + H2O <=> Adenylyl sulfate + Orthophosphate (R00508, EC 3.1.3.7). Catalysed by 3'(2'), 5'-bisphosphate nucleotidase: Shewmr7_0165, Shewmr7_2684.
O-Succinyl-L-homoserine + Hydrogen sulfide <=> L-Homocysteine + Succinate (R01288, EC 2.5.1.48). Catalysed by cystathionine gamma-synthase: Shewmr7_0512.
Thiosulfate <=> Sulfite. Thiosulfate + Cyanide ion <=> Sulfite + Thiocyanate (R01931, EC 2.8.1.1). Catalysed by thiosulfate/3-mercaptopyruvate sulfurtransferase: Shewmr7_3006; thiosulfate sulfurtransferase: Shewmr7_3994.
Thiosulfate <=> Hydrogen sulfide. Thiosulfate + Menaquinol <=> Sulfite + Hydrogen sulfide + Menaquinone (R10149, EC 1.8.5.5). Catalysed by thiosulfate reductase / polysulfide reductase chain A: Shewmr7_0507.
D-Glucose 1-phosphate <=> UDP-glucose. UTP + D-Glucose 1-phosphate <=> Diphosphate + UDP-glucose (R00289, EC 2.7.7.9). Catalysed by UTP--glucose-1-phosphate uridylyltransferase: Shewmr7_2675.
UDP-glucose <=> UDP-glucuronate. UDP-glucose + H2O + 2 NAD+ <=> UDP-glucuronate + 2 NADH + 2 H+ (R00286, EC 1.1.1.22). Catalysed by UDPglucose 6-dehydrogenase: Shewmr7_3978.
O-Phospho-L-serine <=> L-Serine. O-Phospho-L-serine + H2O <=> L-Serine + Orthophosphate (R00582, EC 3.1.3.3). Catalysed by phosphoserine phosphatase: Shewmr7_1107.
(R)-Lactate <=> Pyruvate. (R)-Lactate + NAD+ <=> Pyruvate + NADH + H+ (R00704, EC 1.1.1.28). Catalysed by D-lactate dehydrogenase: Shewmr7_3216.
Ethanol <=> Acetaldehyde. Ethanol + NAD+ <=> Acetaldehyde + NADH + H+ (R00754, EC 1.1.1.1). Catalysed by S-(hydroxymethyl)glutathione dehydrogenase / alcohol dehydrogenase: Shewmr7_2191; acetaldehyde dehydrogenase / alcohol dehydrogenase: Shewmr7_1758; alcohol dehydrogenase: Shewmr7_2840.
D-Fructose 1-phosphate <=> Glycerone phosphate. D-Fructose 1-phosphate <=> Glycerone phosphate + D-Glyceraldehyde (R02568, EC 4.1.2.13). Catalysed by fructose-bisphosphate aldolase, class II: Shewmr7_3247.
alpha-D-Glucose <=> beta-D-Glucose (R01602, EC 5.1.3.3). Catalysed by aldose 1-epimerase: Shewmr7_0543, Shewmr7_1989.
D-Glucose 1-phosphate <=> alpha-D-Glucose 6-phosphate (R00959, EC 5.4.2.2). Catalysed by phosphoglucomutase: Shewmr7_1944.
Butanal <=> Butanoyl-CoA. Butanal + CoA + NAD+ <=> Butanoyl-CoA + NADH + H+ (R01172, EC 1.2.1.10). Catalysed by acetaldehyde dehydrogenase / alcohol dehydrogenase: Shewmr7_1758.
Butanoyl-CoA <=> Crotonoyl-CoA. Butanoyl-CoA + NAD+ <=> Crotonoyl-CoA + NADH + H+ (R01171, EC 1.3.1.44). Catalysed by enoyl-[acyl-carrier protein] reductase / trans-2-enoyl-CoA reductase (NAD+): Shewmr7_2557.
Benzoyl phosphate <=> Benzoate. Benzoyl phosphate + H2O <=> Benzoate + Orthophosphate (R01421, EC 3.6.1.7). Catalysed by acylphosphatase: Shewmr7_1808.
Pyridoxamine <=> Pyridoxal. Pyridoxamine + H2O + Oxygen <=> Pyridoxal + Ammonia + Hydrogen peroxide (R01710, EC 1.4.3.5). Catalysed by pyridoxamine 5'-phosphate oxidase: Shewmr7_1634.
Pyridoxine <=> Pyridoxal. Pyridoxine + Oxygen <=> Pyridoxal + Hydrogen peroxide (R01711, EC 1.4.3.5). Catalysed by pyridoxamine 5'-phosphate oxidase: Shewmr7_1634.
L-Homoserine <=> O-Phospho-L-homoserine. ATP + L-Homoserine <=> ADP + O-Phospho-L-homoserine (R01771, EC 2.7.1.39). Catalysed by homoserine kinase: Shewmr7_1210.
O-Phospho-L-homoserine <=> L-Threonine. O-Phospho-L-homoserine + H2O <=> L-Threonine + Orthophosphate (R01466, EC 4.2.3.1). Catalysed by threonine synthase: Shewmr7_1211.
L-Threonine <=> Glycine. L-Threonine <=> Glycine + Acetaldehyde (R00751, EC 4.1.2.48). Catalysed by threonine aldolase: Shewmr7_1278.
L-Homoserine <=> L-Aspartate 4-semialdehyde. L-Homoserine + NAD+ <=> L-Aspartate 4-semialdehyde + NADH + H+ (R01773, EC 1.1.1.3). Catalysed by bifunctional aspartokinase / homoserine dehydrogenase 1: Shewmr7_1209; bifunctional aspartokinase / homoserine dehydrogenase 2: Shewmr7_0513.
L-Homoserine <=> L-Aspartate 4-semialdehyde. L-Homoserine + NADP+ <=> L-Aspartate 4-semialdehyde + NADPH + H+ (R01775, EC 1.1.1.3). Catalysed by bifunctional aspartokinase / homoserine dehydrogenase 1: Shewmr7_1209; bifunctional aspartokinase / homoserine dehydrogenase 2: Shewmr7_0513.
L-Homoserine <=> O-Succinyl-L-homoserine. Succinyl-CoA + L-Homoserine <=> CoA + O-Succinyl-L-homoserine (R01777, EC 2.3.1.46). Catalysed by homoserine O-succinyltransferase/O-acetyltransferase: Shewmr7_2665.
(4R,7R)-4-Isopropenyl-7-methyl-2-oxo-oxepanone <=> (3R)-6-Hydroxy-3-isopropenyl-heptanoate. (4R,7R)-4-Isopropenyl-7-methyl-2-oxo-oxepanone + H2O <=> (3R)-6-Hydroxy-3-isopropenyl-heptanoate (R06390, EC 3.1.1.83). Catalysed by epsilon-lactone hydrolase: Shewmr7_3420.
Trimethylamine N-oxide <=> Trimethylamine. Trimethylamine + 2 Ferricytochrome c + H2O <=> Trimethylamine N-oxide + 2 Ferrocytochrome c + 2 H+ (R02560, EC 1.7.2.3). Catalysed by trimethylamine-N-oxide reductase (cytochrome c): Shewmr7_1116.
epsilon-Caprolactone <=> 6-Hydroxyhexanoic acid. epsilon-Caprolactone + H2O <=> 6-Hydroxyhexanoic acid (R03751, EC 3.1.1.83). Catalysed by epsilon-lactone hydrolase: Shewmr7_3420.
N-Succinyl-LL-2,6-diaminoheptanedioate <=> LL-2,6-Diaminoheptanedioate. N-Succinyl-LL-2,6-diaminoheptanedioate + H2O <=> Succinate + LL-2,6-Diaminoheptanedioate (R02734, EC 3.5.1.18). Catalysed by succinyl-diaminopimelate desuccinylase: Shewmr7_2121.
LL-2,6-Diaminoheptanedioate <=> meso-2,6-Diaminoheptanedioate (R02735, EC 5.1.1.7). Catalysed by diaminopimelate epimerase: Shewmr7_3633.
meso-2,6-Diaminoheptanedioate <=> L-Lysine. meso-2,6-Diaminoheptanedioate <=> L-Lysine + CO2 (R00451, EC 4.1.1.20). Catalysed by diaminopimelate decarboxylase: Shewmr7_3634.
2-Carboxy-2,5-dihydro-5-oxofuran-2-acetate <=> 2-Oxo-2,3-dihydrofuran-5-acetate. 2-Carboxy-2,5-dihydro-5-oxofuran-2-acetate <=> 2-Oxo-2,3-dihydrofuran-5-acetate + CO2 (R03470, EC 4.1.1.44). Catalysed by 4-carboxymuconolactone decarboxylase: Shewmr7_0571.
3-Hydroxy-3-(4-methylpent-3-en-1-yl)glutaryl-CoA <=> 7-Methyl-3-oxo-6-octenoyl-CoA. 3-Hydroxy-3-(4-methylpent-3-en-1-yl)glutaryl-CoA <=> 7-Methyl-3-oxo-6-octenoyl-CoA + Acetate (R08090, EC 4.1.3.4). Catalysed by hydroxymethylglutaryl-CoA lyase: Shewmr7_2398.
7-Methyl-3-oxo-6-octenoyl-CoA <=> 5-Methylhex-4-enoyl-CoA + Acetyl-CoA. 7-Methyl-3-oxo-6-octenoyl-CoA + CoA <=> 5-Methylhex-4-enoyl-CoA + Acetyl-CoA (R08091, EC 2.3.1.16). Catalysed by acetyl-CoA acyltransferase: Shewmr7_0015, Shewmr7_1472.
(2E)-5-Methylhexa-2,4-dienoyl-CoA <=> 3-Hydroxy-5-methylhex-4-enoyl-CoA. (2E)-5-Methylhexa-2,4-dienoyl-CoA + H2O <=> 3-Hydroxy-5-methylhex-4-enoyl-CoA (R08093, EC 4.2.1.17). Catalysed by 3-hydroxyacyl-CoA dehydrogenase / enoyl-CoA hydratase / 3-hydroxybutyryl-CoA epimerase: Shewmr7_1473; 3-hydroxyacyl-CoA dehydrogenase / enoyl-CoA hydratase / 3-hydroxybutyryl-CoA epimerase / enoyl-CoA isomerase: Shewmr7_0016.
3-Hydroxy-5-methylhex-4-enoyl-CoA <=> 5-Methyl-3-oxo-4-hexenoyl-CoA. 3-Hydroxy-5-methylhex-4-enoyl-CoA + NAD+ <=> 5-Methyl-3-oxo-4-hexenoyl-CoA + NADH + H+ (R08094, EC 1.1.1.35). Catalysed by 3-hydroxyacyl-CoA dehydrogenase / enoyl-CoA hydratase / 3-hydroxybutyryl-CoA epimerase: Shewmr7_1473; 3-hydroxyacyl-CoA dehydrogenase / enoyl-CoA hydratase / 3-hydroxybutyryl-CoA epimerase / enoyl-CoA isomerase: Shewmr7_0016.
5-Methyl-3-oxo-4-hexenoyl-CoA <=> 3-Methylcrotonyl-CoA. 5-Methyl-3-oxo-4-hexenoyl-CoA + CoA <=> 3-Methylcrotonyl-CoA + Acetyl-CoA (R08095, EC 2.3.1.16). Catalysed by acetyl-CoA acyltransferase: Shewmr7_0015, Shewmr7_1472.
O-Phospho-L-serine <=> 3-Phosphonooxypyruvate. O-Phospho-L-serine + 2-Oxoglutarate <=> 3-Phosphonooxypyruvate + L-Glutamate (R04173, EC 2.6.1.52). Catalysed by phosphoserine aminotransferase: Shewmr7_2058.
2,3,4,5-Tetrahydrodipicolinate <=> (2S,4S)-4-Hydroxy-2,3,4,5-tetrahydrodipicolinate. 2,3,4,5-Tetrahydrodipicolinate + NAD+ + H2O <=> (2S,4S)-4-Hydroxy-2,3,4,5-tetrahydrodipicolinate + NADH + H+ (R04198, EC 1.17.1.8). Catalysed by 4-hydroxy-tetrahydrodipicolinate reductase: Shewmr7_1002.
2,3,4,5-Tetrahydrodipicolinate <=> (2S,4S)-4-Hydroxy-2,3,4,5-tetrahydrodipicolinate. 2,3,4,5-Tetrahydrodipicolinate + NADP+ + H2O <=> (2S,4S)-4-Hydroxy-2,3,4,5-tetrahydrodipicolinate + NADPH + H+ (R04199, EC 1.17.1.8). Catalysed by 4-hydroxy-tetrahydrodipicolinate reductase: Shewmr7_1002.
Protoanemonin <=> cis-Acetylacrylate. Protoanemonin + H2O <=> cis-Acetylacrylate (R05510, EC 3.1.1.45). Catalysed by carboxymethylenebutenolidase: Shewmr7_3190, Shewmr7_3217.
2,3,4,5-Tetrahydrodipicolinate <=> N-Succinyl-2-L-amino-6-oxoheptanedioate. Succinyl-CoA + 2,3,4,5-Tetrahydrodipicolinate + H2O <=> CoA + N-Succinyl-2-L-amino-6-oxoheptanedioate (R04365, EC 2.3.1.117). Catalysed by 2,3,4,5-tetrahydropyridine-2,6-dicarboxylate N-succinyltransferase: Shewmr7_2711.
N-Succinyl-LL-2,6-diaminoheptanedioate <=> N-Succinyl-2-L-amino-6-oxoheptanedioate. N-Succinyl-LL-2,6-diaminoheptanedioate + 2-Oxoglutarate <=> N-Succinyl-2-L-amino-6-oxoheptanedioate + L-Glutamate (R04475, EC 2.6.1.17). Catalysed by acetylornithine/N-succinyldiaminopimelate aminotransferase: Shewmr7_3419.
cis-4-Carboxymethylenebut-2-en-4-olide <=> 2-Maleylacetate. cis-4-Carboxymethylenebut-2-en-4-olide + H2O <=> 2-Maleylacetate (R03893, EC 3.1.1.45). Catalysed by carboxymethylenebutenolidase: Shewmr7_3190, Shewmr7_3217.
trans-3-Chloro-2-propene-1-ol <=> trans-3-Chloroallyl aldehyde. trans-3-Chloro-2-propene-1-ol + NAD+ <=> trans-3-Chloroallyl aldehyde + NADH + H+ (R05233, EC 1.1.1.1). Catalysed by S-(hydroxymethyl)glutathione dehydrogenase / alcohol dehydrogenase: Shewmr7_2191; acetaldehyde dehydrogenase / alcohol dehydrogenase: Shewmr7_1758; alcohol dehydrogenase: Shewmr7_2840.
cis-3-Chloro-2-propene-1-ol <=> cis-3-Chloroallyl aldehyde. cis-3-Chloro-2-propene-1-ol + NAD+ <=> cis-3-Chloroallyl aldehyde + NADH + H+ (R05234, EC 1.1.1.1). Catalysed by S-(hydroxymethyl)glutathione dehydrogenase / alcohol dehydrogenase: Shewmr7_2191; acetaldehyde dehydrogenase / alcohol dehydrogenase: Shewmr7_1758; alcohol dehydrogenase: Shewmr7_2840.
Benzoylacetyl-CoA <=> Benzoyl-CoA. Benzoylacetyl-CoA + CoA <=> Benzoyl-CoA + Acetyl-CoA (R05506, EC 2.3.1.16). Catalysed by acetyl-CoA acyltransferase: Shewmr7_0015, Shewmr7_1472.
cis-2-Chloro-4-carboxymethylenebut-2-en-1,4-olide <=> 2-Chloromaleylacetate. cis-2-Chloro-4-carboxymethylenebut-2-en-1,4-olide + H2O <=> 2-Chloromaleylacetate (R05511, EC 3.1.1.45). Catalysed by carboxymethylenebutenolidase: Shewmr7_3190, Shewmr7_3217.
trans-4-Carboxymethylenebut-2-en-4-olide <=> 2-Maleylacetate. trans-4-Carboxymethylenebut-2-en-4-olide + H2O <=> 2-Maleylacetate (R06838, EC 3.1.1.45). Catalysed by carboxymethylenebutenolidase: Shewmr7_3190, Shewmr7_3217.
(4S,7R)-4-Isopropenyl-7-methyl-2-oxo-oxepanone <=> (3S)-6-Hydroxy-3-isopropenyl-heptanoate. (4S,7R)-4-Isopropenyl-7-methyl-2-oxo-oxepanone + H2O <=> (3S)-6-Hydroxy-3-isopropenyl-heptanoate (R06392, EC 3.1.1.83). Catalysed by epsilon-lactone hydrolase: Shewmr7_3420.
2,5-Dichloro-carboxymethylenebut-2-en-4-olide <=> 2,5-Dichloro-4-oxohex-2-enedioate. 2,5-Dichloro-carboxymethylenebut-2-en-4-olide + H2O <=> 2,5-Dichloro-4-oxohex-2-enedioate (R06835, EC 3.1.1.45). Catalysed by carboxymethylenebutenolidase: Shewmr7_3190, Shewmr7_3217.
4-Hydroxyphenacyl alcohol <=> 4-Hydroxybenzoate. 4-Hydroxyphenacyl alcohol + Oxygen <=> 4-Hydroxybenzoate + Formate (R01305, EC 1.13.11.41). Catalysed by 2,4'-dihydroxyacetophenone dioxygenase: Shewmr7_3715.
1-Hydroxymethylnaphthalene <=> 1-Naphthaldehyde. 1-Hydroxymethylnaphthalene + NAD+ <=> 1-Naphthaldehyde + NADH + H+ (R06917, EC 1.1.1.1). Catalysed by S-(hydroxymethyl)glutathione dehydrogenase / alcohol dehydrogenase: Shewmr7_2191; acetaldehyde dehydrogenase / alcohol dehydrogenase: Shewmr7_1758; alcohol dehydrogenase: Shewmr7_2840.
(2-Naphthyl)methanol <=> 2-Naphthaldehyde. (2-Naphthyl)methanol + NAD+ <=> 2-Naphthaldehyde + NADH + H+ (R06927, EC 1.1.1.1). Catalysed by S-(hydroxymethyl)glutathione dehydrogenase / alcohol dehydrogenase: Shewmr7_2191; acetaldehyde dehydrogenase / alcohol dehydrogenase: Shewmr7_1758; alcohol dehydrogenase: Shewmr7_2840.
2-Phenylacetamide <=> Phenylacetic acid. 2-Phenylacetamide + H2O <=> Phenylacetic acid + Ammonia (R02540, EC 3.5.1.4). Catalysed by amidase: Shewmr7_0660.
Benzamide <=> Benzoate. Benzamide + H2O <=> Benzoate + Ammonia (R05590, EC 3.5.1.4). Catalysed by amidase: Shewmr7_0660.
Trinitrotoluene <=> 4-Hydroxylamino-2,6-dinitrotoluene. Trinitrotoluene + 2 NADPH + 2 H+ <=> 4-Hydroxylamino-2,6-dinitrotoluene + 2 NADP+ + H2O (R08014, EC 1.-.-.-). Catalysed by nitroreductase / dihydropteridine reductase: Shewmr7_0911.
Trinitrotoluene <=> 4-Hydroxylamino-2,6-dinitrotoluene. Trinitrotoluene + 2 NADH + 2 H+ <=> 4-Hydroxylamino-2,6-dinitrotoluene + 2 NAD+ + H2O (R08017, EC 1.-.-.-). Catalysed by nitroreductase / dihydropteridine reductase: Shewmr7_0911.
Trinitrotoluene <=> 2-Hydroxylamino-4,6-dinitrotoluene. Trinitrotoluene + 2 NADH + 2 H+ <=> 2-Hydroxylamino-4,6-dinitrotoluene + 2 NAD+ + H2O (R08042, EC 1.-.-.-). Catalysed by nitroreductase / dihydropteridine reductase: Shewmr7_0911.
5-Fluoromuconolactone <=> 2-Maleylacetate. 5-Fluoromuconolactone + H2O <=> 2-Maleylacetate + Hydrofluoric acid (R08120, EC 3.1.1.45). Catalysed by carboxymethylenebutenolidase: Shewmr7_3190, Shewmr7_3217.
4-Fluoromuconolactone <=> 2-Maleylacetate. 4-Fluoromuconolactone + H2O <=> 2-Maleylacetate + Hydrofluoric acid (R08121, EC 3.1.1.45). Catalysed by carboxymethylenebutenolidase: Shewmr7_3190, Shewmr7_3217.
2,3,5-Trichlorodienelactone <=> 2,3,5-Trichloromaleylacetate. 2,3,5-Trichlorodienelactone + H2O <=> 2,3,5-Trichloromaleylacetate (R09136, EC 3.1.1.45). Catalysed by carboxymethylenebutenolidase: Shewmr7_3190, Shewmr7_3217.
3-Chloro-2-methyldienelactone <=> 3-Chloro-2-methylmaleylacetate. 3-Chloro-2-methyldienelactone + H2O <=> 3-Chloro-2-methylmaleylacetate (R09220, EC 3.1.1.45). Catalysed by carboxymethylenebutenolidase: Shewmr7_3190, Shewmr7_3217.
2-Chloro-5-methyl-cis-dienelactone <=> 2-Chloro-5-methylmaleylacetate. 2-Chloro-5-methyl-cis-dienelactone + H2O <=> 2-Chloro-5-methylmaleylacetate (R09222, EC 3.1.1.45). Catalysed by carboxymethylenebutenolidase: Shewmr7_3190, Shewmr7_3217.
3,24-Dioxocholest-4-en-26-oyl-CoA <=> 3-Oxochol-4-en-24-oyl-CoA. 3,24-Dioxocholest-4-en-26-oyl-CoA + CoA <=> 3-Oxochol-4-en-24-oyl-CoA + Propanoyl-CoA (R13467, EC 2.3.1.16). Catalysed by acetyl-CoA acyltransferase: Shewmr7_0015, Shewmr7_1472.
3,22-Dioxochol-4-en-24-oyl-CoA <=> 3-Oxopregnene-20-carboxyl-CoA. 3,22-Dioxochol-4-en-24-oyl-CoA + CoA <=> 3-Oxopregnene-20-carboxyl-CoA + Acetyl-CoA (R13471, EC 2.3.1.16). Catalysed by acetyl-CoA acyltransferase: Shewmr7_0015, Shewmr7_1472.
3-[(3aS,4S,5R,7aS)-5-Hydroxy-7a-methyl-1-oxooctahydro-1H-inden-4-yl]-3-oxopropanoyl-CoA <=> (3aS,4S,5R,7aS)-5-Hydroxy-7a-methyl-1-oxooctahydro-1H-indene-4-carboxyl-CoA + Acetyl-CoA. 3-[(3aS,4S,5R,7aS)-5-Hydroxy-7a-methyl-1-oxooctahydro-1H-inden-4-yl]-3-oxopropanoyl-CoA + CoA <=> (3aS,4S,5R,7aS)-5-Hydroxy-7a-methyl-1-oxooctahydro-1H-indene-4-carboxyl-CoA + Acetyl-CoA (R13479, EC 2.3.1.16). Catalysed by acetyl-CoA acyltransferase: Shewmr7_0015, Shewmr7_1472.
9-Carboxy-6-methyl-3,7-dioxononanoyl-CoA <=> 7-Carboxy-4-methyl-5-oxoheptanoyl-CoA. 9-Carboxy-6-methyl-3,7-dioxononanoyl-CoA + CoA <=> 7-Carboxy-4-methyl-5-oxoheptanoyl-CoA + Acetyl-CoA (R13483, EC 2.3.1.16). Catalysed by acetyl-CoA acyltransferase: Shewmr7_0015, Shewmr7_1472.

## Other genes on the map
Shewmr7_1117: trimethylamine-N-oxide reductase c-type cytochrome TorC [K03532]
Shewmr7_1115: cytoplasmic chaperone TorD family protein [K03533]

## Modules complete in this genome
Pentose phosphate pathway (Pentose phosphate cycle) (M00004)
Pentose phosphate pathway, oxidative phase, glucose-6P => ribulose-5P (M00006)
Pentose phosphate pathway, non-oxidative phase, fructose-6P => ribose-5P (M00007)
Entner-Doudoroff pathway, glucose-6P => glyceraldehyde-3P + pyruvate (M00008)
Assimilatory sulfate reduction, sulfate => H2S (M00176)
Phosphate acetyltransferase-acetate kinase pathway, acetyl-CoA => acetate (M00579)
CAM (Crassulacean acid metabolism), dark (M00168)
Methylcitrate cycle (M00982)
